One subsystem of Model Exported from COBRA Toolbox (emilpaulitz/PCM), a genome-scale metabolic model of an organism or community that the file does not name: 3 reactions and 4 genes.

1. sulfoquinovosyl transferase, EC 2.4.1.-
   UDP-6-sulfoquinovose [chloroplast] + [GL0201] DG(18:1(9Z)/16:0), prokaryotic [chloroplastMembrane] => Uridine diphosphate [chloroplast] + H+, proton [chloroplast] + [GL0501] SQDG(18:1(9Z)/16:0), prokaryotic [chloroplastMembrane]
   Genes: ATTul_0_5G10200

2. omega-6 fatty acid desaturase, chloroplastic, EC 1.14.19.23
   O2, oxygen [chloroplast] + 2 H+, proton [chloroplast] + 2 Reduced ferredoxin [chloroplast] + [GL0501] SQDG(18:1(9Z)/16:0), prokaryotic [chloroplastMembrane] => 2 H2O, water [chloroplast] + 2 Oxidized ferredoxin [chloroplast] + [GL0501] SQDG(18:2(9Z,12Z)/16:0), prokaryotic [chloroplastMembrane]
   Genes: ATTul_0_4G38480

3. sn-2 acyl-lipid omega-3 desaturase, chloroplastic, EC 1.14.19.35
   O2, oxygen [chloroplast] + 2 H+, proton [chloroplast] + 2 Reduced ferredoxin [chloroplast] + [GL0501] SQDG(18:2(9Z,12Z)/16:0), prokaryotic [chloroplastMembrane] => 2 H2O, water [chloroplast] + 2 Oxidized ferredoxin [chloroplast] + [GL0501] SQDG(18:3(9Z,12Z,15Z)/16:0), prokaryotic [chloroplastMembrane]
   Genes: ATTul_0_3G20010 or ATTul_0_5G14270
   Evidence: PMID 15545277

Genes: ATTul_0_4G38480, ATTul_0_3G20010, ATTul_0_5G14270, ATTul_0_5G10200

Subsystem: sulfolipid synthesis, prokaryotic pathway